AGORA2 Streptococcus mutans NLML1: NAD metabolism
Organism: Streptococcus mutans NLML1
14 reactions and 16 genes.

reaction | equation | compartment | EC | gene rule | PMID
NADK: NAD Kinase | ATP + Nicotinamide adenine dinucleotide → ADP + proton + Nicotinamide adenine dinucleotide phosphate | cytosol | 2.7.1.23 | SMU89_RS02040 | -
NADK2: NAD kinase (dTTP) | dTTP + Nicotinamide adenine dinucleotide → dTDP + proton + Nicotinamide adenine dinucleotide phosphate | cytosol | 2.7.1.23 | SMU89_RS02040 | -
NMNAT: nicotinamide-nucleotide adenylyltransferase | ATP + proton + NMN → Nicotinamide adenine dinucleotide + Diphosphate | cytosol | 2.7.7.1, 2.7.7.18 | SMU89_RS06705 | -
NMNPH: NMN phosphatase | ADP + proton + NMN → ATP + N-Ribosylnicotinamide | cytosol | 3.1.3.2 | SMU89_RS09395 | -
PNP: Purine-Nucleoside Phosphorylase | hydrogenphosphate + N-Ribosylnicotinamide ⇌ proton + Nicotinamide + alpha-D-Ribose 1-phosphate | cytosol | 2.4.2.-, 2.4.2.1 | (SMU89_RS00555 or SMU89_RS00565) or SMU89_RS00555 or (deoD [WP_002263215.1] or WP_002265629.1 or WP_002275683.1) | -
NNAM: nicotinamidase | Water + Nicotinamide → Nicotinate + Ammonium | cytosol | 3.5.1.19 | SMU89_RS06770 | -
NAPRT: NAPRTase | proton + Nicotinate + 5-Phospho-alpha-D-ribose 1-diphosphate → Nicotinate D-ribonucleotide + Diphosphate | cytosol | 2.4.2.11 | WP_002275623.1 or SMU89_RS00730 | -
NNATr: Nicotinate-Nucleotide Adenylyltransferase | ATP + proton + Nicotinate D-ribonucleotide → Deamino-NAD+ + Diphosphate | cytosol | 2.7.7.1, 2.7.7.18 | 857114.3.571_4.peg | -
NADS1: NAD synthase (nh3) | ATP + Deamino-NAD+ + Ammonium → AMP + proton + Nicotinamide adenine dinucleotide + Diphosphate | cytosol | 6.3.1.5, 6.3.5.1 | 857114.3.1814.peg | -
NADS2: NAD Synthase (Glutamine-Hydrolysing) | ATP + Deamino-NAD+ + L-glutamine + Water → AMP + L-glutamate + proton + Nicotinamide adenine dinucleotide + Diphosphate | cytosol | 6.3.5.1 | WP_002276189.1 | -
NNDMBRT: Nicotinate-nucleotide dimethylbenzimidazole phosphoribosyltransferase | 5,6-Dimethylbenzimidazole + Nicotinate D-ribonucleotide → N1-(5-Phospho-alpha-D-ribosyl)-5,6-dimethylbenzimidazole + proton + Nicotinate | cytosol | 2.4.2.21 | - | -
NP1_r: nucleotide phosphatase | proton + Nicotinate + alpha-D-Ribose 1-phosphate ⇌ Nicotinate D-ribonucleoside + hydrogenphosphate | cytosol | 2.4.2.1 | (SMU89_RS00555 or SMU89_RS00565) or (WP_002275683.1 or deoD [WP_002263215.1] or WP_002265629.1) | -
NT5C: Nicotinate D-Ribonucleotide Phosphohydrolase | Water + Nicotinate D-ribonucleotide → Nicotinate D-ribonucleoside + hydrogenphosphate | cytosol | 3.1.3.-, 3.1.3.5 | SMU89_RS00385 | -
NPR: NADH peroxidase | Hydrogen peroxide + proton + Nicotinamide adenine dinucleotide - reduced → 2 Water + Nicotinamide adenine dinucleotide | cytosol | - | SMU89_RS09270 or SMU89_RS09270 | -